One subsystem of AGORA2 Campylobacter coli 1891, a genome-scale metabolic model of Campylobacter coli 1891, version 2.01: 21 reactions and 22 genes.

reaction | equation | compartment | EC | gene rule | PMID
alcohol dehydrogenase (ethanol) | Ethanol + NAD+ <=> Acetaldehyde + H+ + NADH | cytosol | 1.1.1.1, 1.1.1.71 | (CCO54_RS06420 or WP_002805714.1) or (WP_002805714.1 or CCO54_RS06420) | -
Aldehyde Dehydrogenase (Acetaldehyde, NAD) | Acetaldehyde + H2O + NAD+ => Acetate + 2 H+ + NADH | cytosol | 1.2.1.3, 1.2.1.5 | aldA [WP_002779469.1] | -
Acetyl Coenzyme A Synthetase | Acetate + ATP + CoA => Acetyl-CoA + AMP + Diphosphate | cytosol | 6.2.1.1 | CCO54_RS06355 or CCO54_RS05310 or WP_002779507.1 | -
Enolase | D-Glycerate 2-phosphate <=> H2O + Phosphoenolpyruvate | cytosol | 4.2.1.11 | 887294.3.1431_3.peg | -
Pyruvate Kinase | ADP + H+ + Phosphoenolpyruvate => ATP + Pyruvate | cytosol | 2.7.1.40 | 887294.3.886_36.peg | -
L-Lactate Dehydrogenase | L-lactate + NAD+ <=> H+ + NADH + Pyruvate | cytosol | 1.1.1.27 | CCO54_RS04785 or CCO54_RS04785 | -
phosphoenolpyruvate synthase | ATP + H2O + Pyruvate => AMP + 2 H+ + Phosphoenolpyruvate + phosphate | cytosol | 2.7.9.2 | CCO54_RS07525 | -
Fructose-Bisphosphate Aldolase | D-Fructose 1,6-bisphosphate <=> Dihydroxyacetone phosphate + Glyceraldehyde 3-phosphate | cytosol | 4.1.2.13 | 887294.3.370_5.peg | -
Triose-Phosphate Isomerase | Dihydroxyacetone phosphate <=> Glyceraldehyde 3-phosphate | cytosol | 5.3.1.1 | 887294.3.844_45.peg | -
Glyceraldehyde-3-Phosphate Dehydrogenase | Glyceraldehyde 3-phosphate + NAD+ + phosphate <=> 3-Phospho-D-glyceroyl phosphate + H+ + NADH | cytosol | 1.2.1.12, 1.2.1.59 | 887294.3.842_11.peg | -
Diphosphoglyceromutase | 3-Phospho-D-glyceroyl phosphate <=> 2,3-bisphosphonato-D-glycerate(5-) + H+ | cytosol | 5.4.2.4 | CCO54_RS03665 | -
D-Glyceraldehyde-3-phosphate:NADP+ oxidoreductase(phosphorylating) | Glyceraldehyde 3-phosphate + NADP+ + phosphate <=> 3-Phospho-D-glyceroyl phosphate + H+ + NADPH | cytosol | 1.2.1.13, 1.2.1.59 | 887294.3.1421_12.peg | -
Phosphoglycerate Kinase | 3-Phospho-D-glycerate + ATP <=> 3-Phospho-D-glyceroyl phosphate + ADP | cytosol | 2.7.2.3 | 887294.3.843_30.peg | -
Fructose-Bisphosphatase | D-Fructose 1,6-bisphosphate + H2O => D-Fructose 6-phosphate + phosphate | cytosol | 3.1.3.11 | 887294.3.437_8.peg | -
beta-D-Glucose 6-phosphate ketol-isomerase | beta-D-glucose 6-phosphate <=> D-Fructose 6-phosphate | cytosol | 5.3.1.9 | CCO54_RS06345 or WP_002784137.1 | -
Glucose-6-Phosphate Isomerase | D-Glucose 6-phosphate <=> D-Fructose 6-phosphate | cytosol | 5.3.1.9 | 887294.3.293_27.peg | -
Phosphofructokinase | ATP + D-Tagatose 6-phosphate => ADP + H+ + D-Tagatose 1,6-biphosphate | cytosol | 2.7.1.11 | WP_002790135.1 | -
Phosphoglycerate Mutase | D-Glycerate 2-phosphate <=> 3-Phospho-D-glycerate | cytosol | 5.4.2.1, 5.4.2.11, 5.4.2.12 | 887294.3.1110_34.peg | -
Phosphoglucomutase | D-Glucose 1-phosphate <=> D-Glucose 6-phosphate | cytosol | 5.4.2.2, 5.4.2.5, 5.4.2.8 | CCO54_RS03665 | -
alpha-D-Glucose 6-phosphate ketol-isomerase | D-Glucose 6-phosphate <=> beta-D-glucose 6-phosphate | cytosol | 5.3.1.9 | CCO54_RS06345 or WP_002784137.1 | -
D-Glyceraldehyde:NAD+ Oxidoreductase Ec:1.2.1.3 | D-Glyceraldehyde + H2O + NAD+ <=> D-glycerate + 2 H+ + NADH | cytosol | 1.2.1.3 | aldA [WP_002779469.1] | -

Genes: CCO54_RS06355, CCO54_RS05310, WP_002779507.1, CCO54_RS06420, WP_002805714.1, aldA, CCO54_RS03665, 887294.3.1431_3.peg, 887294.3.370_5.peg, 887294.3.437_8.peg, CCO54_RS06345, WP_002784137.1, 887294.3.842_11.peg, 887294.3.1421_12.peg, CCO54_RS04785, WP_002790135.1, 887294.3.293_27.peg, 887294.3.843_30.peg, 887294.3.1110_34.peg, CCO54_RS07525, 887294.3.886_36.peg, 887294.3.844_45.peg

Subsystem: Glycolysis/gluconeogenesis